Propanoate metabolism in Enterococcus faecium E1627
Subsystem of AGORA2 Enterococcus faecium E1627, a genome-scale metabolic model of Enterococcus faecium E1627, version 2.01. It holds 4 reactions and 4 genes.

- Acetoacetate + ATP + Coenzyme A -> Acetoacetyl-CoA + AMP + Diphosphate in the cytosol. Acetoacetyl Coenzyme A:Acetate Coa-Transferase (EC 6.2.1.16), encoded by unknown gene and OIS_RS07990.
- 2-Oxobutanoate + Coenzyme A -> Formate + Propanoyl-CoA in the cytosol. 2-Oxobutanoate formate lyase (EC 2.3.1.54), encoded by OIS_RS06675.
- hydrogenphosphate + Propanoyl-CoA -> Coenzyme A + Propanoyl phosphate in the cytosol. Phosphate acetyltransferase (EC 2.3.1.8), encoded by OIS_RS11670.
- ADP + Propanoyl phosphate <-> ATP + Propionate in the cytosol. Propionate kinase (EC 2.7.2.1), encoded by OIS_RS14775.

Genes: OIS_RS07990, OIS_RS06675, OIS_RS14775, OIS_RS11670